One subsystem of 892 (emmaatlls/git_repository_emma), a genome-scale metabolic model of an organism or community that the file does not name: 19 reactions and 35 genes.
The model file names no subsystems; reactions are grouped by the subsystem or pathway that their identifiers have in BiGG, VMH, KEGG or MetaCyc, so a group may be only a fragment of its pathway.

- 3-Sulfino-L-alanine + 2-Oxoglutarate + H+ <-> 3-Sulfinopyruvate + L-Glutamate in the cytosol. 3-sulfino-alanine transaminase (irreversible) (EC 2.6.1.1), encoded by OIDAAP_02258.
- Cys Gly + H2O -> L-Cysteine + Glycine in the cytosol. Alanyl aminopeptidase (cys-gly) (EC 3.4.11.1, 3.4.11.2, 3.4.11.23, 3.4.13.-, 3.4.13.18), encoded by OIDAAP_00928 or OIDAAP_02115 or OIDAAP_03228 or OIDAAP_03342 or OIDAAP_04276 or OIDAAP_06397 or (OIDAAP_01116 and OIDAAP_03342 and OIDAAP_05636).
- L-Cysteine + H2O -> Hydrogen sulfide + Ammonium + Pyruvate in the cytosol. Cysteine Desulfhydrase (EC 4.4.1.1, 4.4.1.28, 4.4.1.8), encoded by OIDAAP_00742 or OIDAAP_02143 or OIDAAP_03329 or OIDAAP_06298.
- O-Acetyl-L-serine + Hydrogen sulfide -> Acetate + L-Cysteine + H+ in the cytosol. Cysteine synthase (EC 2.5.1.47, 2.5.1.65), encoded by OIDAAP_00201 or OIDAAP_02283 or OIDAAP_03455 or OIDAAP_06316.
- 2-Oxoglutarate + L-Cysteine -> L-Glutamate + Mercaptopyruvate in the cytosol. Cysteine transaminase (EC 2.6.1.1, 2.6.1.3), encoded by OIDAAP_02258 or OIDAAP_03941 or OIDAAP_05100.
- Hydrogen cyanide + Mercaptopyruvate -> H+ + Pyruvate + Thiocyanate in the cytosol. 3-mercaptopyruvate sulfurtransferase (EC 2.8.1.2), encoded by OIDAAP_06076.
- O-Acetyl-L-serine + Hydrogen sulfide -> Acetate + L-Cysteine + H+ in the cytosol. Cysteine synthase (EC 2.5.1.47, 2.5.1.65), encoded by OIDAAP_06316.
- 3-Sulfino-L-alanine + 2-Oxoglutarate + H+ -> 3-Sulfinopyruvate + L-Glutamate in the cytosol. ASPA2, encoded by OIDAAP_05100.
- D-Cysteine + H2O -> Hydrogen sulfide + Ammonium + Pyruvate in the cytosol. D-cysteine desulfhydrase (EC 4.4.1.15), encoded by OIDAAP_03329.
- ATP + GTP + H2O + Sulfate -> Adenosine 5'-phosphosulfate + GDP + Phosphate + Diphosphate in the cytosol. Sulfate adenyltransferase (EC 2.7.7.4), encoded by OIDAAP_00071 or (OIDAAP_00071 and OIDAAP_00072).
- Adenosine 5'-phosphosulfate + ATP -> ADP + H+ + 3'-Phosphoadenylyl sulfate in the cytosol. Adenylyl-sulfate kinase (EC 2.7.1.25), encoded by OIDAAP_00071 or (OIDAAP_00071 and OIDAAP_00072).
- 3'-Phosphoadenylyl sulfate + Reduced thioredoxin -> 2 H+ + Adenosine 3',5'-bisphosphate + Sulfite + Oxidized thioredoxin in the cytosol. Phosphoadenylyl-sulfate reductase (thioredoxin) (EC 1.8.4.8), encoded by OIDAAP_01081 or OIDAAP_03576 or OIDAAP_03803.
- H2O + Adenosine 3',5'-bisphosphate -> AMP + Phosphate in the cytosol. 3',5'-bisphosphate nucleotidase (EC 3.1.3.7, 3.1.3.97), encoded by OIDAAP_02453 or OIDAAP_04957 or OIDAAP_05851.
- 5 H+ + 3 Nicotinamide adenine dinucleotide phosphate - reduced + Sulfite -> 3 H2O + Hydrogen sulfide + 3 Nicotinamide adenine dinucleotide phosphate in the cytosol. Sulfite reductase (NADPH2) (EC 1.8.1.2), encoded by OIDAAP_02091 or OIDAAP_06205.
- Glutaredoxin (reduced) + 3'-Phosphoadenylyl sulfate -> Glutaredoxin (oxidized) + 2 H+ + Adenosine 3',5'-bisphosphate + Sulfite in the cytosol. Phosphoadenylyl-sulfate reductase (glutaredoxin) (EC 1.8.4.8), encoded by OIDAAP_04459 or OIDAAP_04600.
- Acetyl-CoA + L-Serine <-> O-Acetyl-L-serine + Coenzyme A in the cytosol. Serine O-acetyltransferase (EC 2.3.1.30), encoded by OIDAAP_04658 or OIDAAP_04885 or OIDAAP_05654.
- O-Acetyl-L-serine + Reduced thioredoxin + Thiosulfate -> Acetate + L-Cysteine + H+ + Sulfite + Oxidized thioredoxin in the cytosol. Cysteine synthase  Thiosulfate (EC 2.5.1.47, 2.5.1.49, 4.2.99.8), encoded by OIDAAP_06316.
- O-Acetyl-L-serine + Thiosulfate -> Acetate + S-Sulfo-L-cysteine in the cytosol. O-acetyl-L-serine sulfhydrylase (EC 2.5.1.47), encoded by OIDAAP_06316.
- 2 Reduced glutathione + S-Sulfo-L-cysteine -> L-Cysteine + Oxidized glutathione + H+ + Sulfite in the cytosol. S-sulfo-L-cysteine sulfite lyase, no gene assigned.

Genes: OIDAAP_02258, OIDAAP_00071, OIDAAP_00072, OIDAAP_06316, OIDAAP_00928, OIDAAP_02115, OIDAAP_03228, OIDAAP_03342, OIDAAP_04276, OIDAAP_06397, OIDAAP_01116, OIDAAP_05636, OIDAAP_05100, OIDAAP_02453, OIDAAP_04957, OIDAAP_05851, OIDAAP_03329, OIDAAP_00742, OIDAAP_02143, OIDAAP_06298, OIDAAP_00201, OIDAAP_02283, OIDAAP_03455, OIDAAP_03941, OIDAAP_06076, OIDAAP_01081, OIDAAP_03576, OIDAAP_03803, OIDAAP_04459, OIDAAP_04600, OIDAAP_04658, OIDAAP_04885, OIDAAP_05654, OIDAAP_02091, OIDAAP_06205

Subsystem: Cysteine Metabolism